Transport, Outer Membrane in an organism or community that the file does not name
Subsystem of SRR9206127.asm1 (Gibbons-Lab/2021_microbiome_course_data), a genome-scale metabolic model of an organism or community that the file does not name. It holds 23 reactions and 7 genes.
The model file names no subsystems; reactions are grouped by the subsystem or pathway that their identifiers have in BiGG, VMH, KEGG or MetaCyc, so a group may be only a fragment of its pathway.

- 1,4-alpha-D-glucan [extracellular space] → 1,4-alpha-D-glucan [periplasm]. 1,4-alpha-D-glucan transport via diffusion (extracellular to periplasm) irreversible (EC 2.4.1.161), no gene assigned. MetaNetX MNXR94694.
- Ampicillin [extracellular space] ⇌ Ampicillin [periplasm]. Ampicilin transport  extracellular, no gene assigned.
- L-Carnosine [extracellular space] ⇌ L-Carnosine [periplasm]. L Carnosine transport via diffusion  extracellular to periplasm, no gene assigned.
- Chloramphenicol [periplasm] + H+ [periplasm] → Chloramphenicol [extracellular space] + H+ [cytosol]. Chloramphenicol transport via TolC system, encoded by k141_32_28 or (k141_49_47 and k141_63_71) or (k141_38_120 and k141_49_45 and k141_63_71). MetaNetX MNXR96809.
- Deoxyadenosine [extracellular space] ⇌ Deoxyadenosine [periplasm]. Deoxyadenosine transport via diffusion (extracellular to periplasm), no gene assigned. MetaNetX MNXR97081.
- Deoxycytidine [extracellular space] ⇌ Deoxycytidine [periplasm]. Deoxycytidine transport via diffusion (extracellular to periplasm), no gene assigned. MetaNetX MNXR97208.
- Doxorubicin [periplasm] + H+ [periplasm] → Doxorubicin [extracellular space] + H+ [cytosol]. Doxorubicin transport via TolC system, encoded by k141_49_47 and k141_63_71. MetaNetX MNXR97761.
- Deoxyuridine [extracellular space] ⇌ Deoxyuridine [periplasm]. Deoxyuridine transport via diffusion (extracellular to periplasm), no gene assigned. MetaNetX MNXR97819.
- Fe(III)dicitrate [extracellular space] + H+ [periplasm] → Fe(III)dicitrate [periplasm] + H+ [cytosol]. Ferric-dicitrate transport via ton system (extracellular), encoded by k141_42_131. MetaNetX MNXR99509.
- Fe-enterobactin [extracellular space] + H+ [periplasm] → Fe-enterobactin [periplasm] + H+ [cytosol]. Fe-enterobactin transport via ton system (extracellular), encoded by k141_42_131. MetaNetX MNXR99549.
- Fusidic acid [periplasm] + H+ [periplasm] → Fusidic acid [extracellular space] + H+ [cytosol]. Fusidic acid transport via TolC system, encoded by k141_49_47 and k141_63_71. MetaNetX MNXR99718.
- Inosine [extracellular space] ⇌ Inosine [periplasm]. Inosine transport via diffusion (extracellular to periplasm), no gene assigned. MetaNetX MNXR100849.
- M-Xylene [extracellular space] ⇌ M-Xylene [periplasm]. M xylene  outer membrane porin transport, no gene assigned. MetaNetX MNXR101794.
- H+ [periplasm] + Protoheme [extracellular space] → H+ [cytosol] + Protoheme [periplasm]. Heme ton dependend transport system  extracellular to periplasm, encoded by k141_55_32.
- Pentanoate [extracellular space] ⇌ Pentanoate [periplasm]. Pentanoate transport via diffusion (extracellular to periplasm), no gene assigned. MetaNetX MNXR103320.
- P-methyltoluene [extracellular space] ⇌ P-methyltoluene [periplasm]. P xylene  outer membrane porin transport, no gene assigned. MetaNetX MNXR103388.
- 3 Hydroxypentanoic acid [periplasm] ⇌ 3 Hydroxypentanoic acid [extracellular space]. R 3 Hydroxy acid transport diffusion C50  extracellular to periplasm, no gene assigned.
- H+ [periplasm] + Salmochelin-S4-Fe-III [extracellular space] → H+ [cytosol] + Salmochelin-S4-Fe-III [periplasm]. Salmochelin S4 Fe III transport via ton system extracellular, encoded by k141_55_32. MetaNetX MNXR104258.
- 2 4 6 Trinitrotoluene [extracellular space] → 2 4 6 Trinitrotoluene [periplasm]. Trinitrotoluene transport via diffusion  extracellular to periplasm  irreversible, no gene assigned.
- Toluene [extracellular space] ⇌ Toluene [periplasm]. Toluene  outer membrane porin transport, no gene assigned. MetaNetX MNXR104917.
- H+ [periplasm] + Tetracycline [periplasm] → H+ [cytosol] + Tetracycline [extracellular space]. Tetracycline transport via TolC system, encoded by k141_32_28 or (k141_49_47 and k141_63_71) or (k141_38_120 and k141_49_45 and k141_63_71). MetaNetX MNXR104977.
- Novobiocin [extracellular space] ⇌ Novobiocin [periplasm]. Novobiocin transport via diffusion (extracellular to periplasm), spontaneous (no gene). Rhea 35175, 35176; MetaNetX MNXR102008.
- H+ [periplasm] + Novobiocin [periplasm] → H+ [cytosol] + Novobiocin [extracellular space]. Novobiocin transport via TolC system, encoded by k141_49_47 and k141_63_71. MetaNetX MNXR102009.